One subsystem of AGORA2 Streptococcus pneumoniae GA56113, a genome-scale metabolic model of Streptococcus pneumoniae GA56113, version 2.01: 9 reactions and 12 genes.

reaction | equation | compartment | EC | gene rule | PMID
tRNA uracil 4-sulfurtransferase | Adenylyl-[ThiS protein] + S-sulfanylcysteine-[IscS protein] + NADPH <-> AMP + HS-[IscS protein] + NADP+ + Thiocarboxy-[ThiS protein] | cytosol | - | 1105116.3.886_15.peg | -
thiazole phosphate synthesis | ATP + L-cysteine + 1-deoxy-D-xylulose 5-phosphate + L-tyrosine -> 4-Hydroxy-benzyl alcohol + 4-Methyl-5-(2-phosphoethyl)-thiazole + L-alanine + AMP + CO2 + H2O + H+ + Diphosphate | cytosol | - | unknown genes and CN22_RS08765 and unknown gene | -
thiamine-phosphate diphosphorylase | 2-Methyl-4-amino-5-hydroxymethylpyrimidine diphosphate + 4-Methyl-5-(2-phosphoethyl)-thiazole + H+ -> Diphosphate + Thiamin monophosphate | cytosol | 2.5.1.3 | CN22_RS06925 or CN22_RS06890 | -
Thiamine-phosphate diphosphorylase | 2-Methyl-4-amino-5-hydroxymethylpyrimidine diphosphate + 4-Methyl-5-[2-(phosphonooxy)ethyl]-1,3-thiazole-2-carboxylate + 2 H+ <-> CO2 + Diphosphate + Thiamin monophosphate | cytosol | - | 1105116.3.716_5.peg or 1105116.3.723_5.peg | -
Thiamin Pyrophosphokinase (Ec 2.7.6.2) | ATP + Thiamin -> AMP + H+ + Thiamine diphosphate | cytosol | 2.7.6.2 | CN22_RS12830 | -
thiaminase | H2O + Thiamin -> 4-Amino-5-hydroxymethyl-2-methylpyrimidine + 4-Methyl-5-(2-hydroxyethyl)-thiazole + H+ | cytosol | 3.5.99.2 | CN22_RS06910 | -
hydroxymethylpyrimidine kinase (ATP) | 4-Amino-5-hydroxymethyl-2-methylpyrimidine + ATP -> 4-Amino-2-methyl-5-phosphomethylpyrimidine + ADP + H+ | cytosol | 2.7.1.49 | CN22_RS06930 | -
phosphomethylpyrimidine kinase | 4-Amino-2-methyl-5-phosphomethylpyrimidine + ATP -> 2-Methyl-4-amino-5-hydroxymethylpyrimidine diphosphate + ADP | cytosol | 2.7.4.7 | 1105116.3.724_18.peg | -
hydroxyethylthiazole kinase | 4-Methyl-5-(2-hydroxyethyl)-thiazole + ATP -> 4-Methyl-5-(2-phosphoethyl)-thiazole + ADP + H+ | cytosol | 2.7.1.50 | CN22_RS06885 or CN22_RS06920 | -

Subsystem: Thiamine metabolism